One subsystem of Rhodopseudomonas palustris CGA009 (jmcamza/biotech-strains-gems), a genome-scale metabolic model of Rhodopseudomonas palustris CGA009: 3 reactions and 3 genes.
The model file names no subsystems; reactions are grouped by the subsystem or pathway that their identifiers have in BiGG, VMH, KEGG or MetaCyc, so a group may be only a fragment of its pathway.

- Betaine aldehyde + H2O + NAD+ => Glycine betaine + 2 H+ + NADH in the cytosol. Betaine-aldehyde dehydrogenase (EC 1.2.1.8), encoded by I8G32_RS00575 [WP_011155683_1].
- Hydrogen sulfide + L-Serine => L-Cysteine + H2O in the cytosol. L-cysteine (EC 4.2.1.22), encoded by I8G32_RS12090 [WP_011157909_1].
- Glycine + H+ + Lipoylprotein => CO2 + S Aminomethyldihydrolipoylprotein in the cytosol. Glycine-cleavage complex (EC 1.4.4.2), encoded by gcvP [WP_042441668_1].

Genes: I8G32_RS00575, I8G32_RS12090, gcvP

Subsystem: Glycine, serine and threonine metabolism